Terpenoid backbone biosynthesis in Leuconostoc mesenteroides
Subsystem of Leuconostoc_mesenteroides_subsp_cremoris_ATCC_19254 (opencobra/cobratoolbox), a genome-scale metabolic model of Leuconostoc mesenteroides. It holds 3 reactions and 1 gene.

- Isopentenyl diphosphate + 2-trans,6-trans,10-trans-geranylgeranyl diphosphate(3-) → Diphosphate + all-trans-Pentaprenyl diphosphate in the cytosol. geranylgeranyltranstransferase (EC 2.5.1.81), encoded by 586220.3.peg.1519.
- Isopentenyl diphosphate + all-trans-Pentaprenyl diphosphate → Diphosphate + all-trans-Hexaprenyl diphosphate in the cytosol. trans-pentaprenyltranstransferase (EC 2.5.1.-), encoded by 586220.3.peg.1519.
- Isopentenyl diphosphate + all-trans-Hexaprenyl diphosphate → Diphosphate + all-trans-Heptaprenyl diphosphate in the cytosol. trans-hexaprenyltranstransferase (EC 2.5.1.-), encoded by 586220.3.peg.1519.